Pathway: Biosynthesis of amino acids - Streptococcus pneumoniae SPN034183 (serotype 3)
KEGG pathway spnu01230
Organism: Streptococcus pneumoniae SPN034183 (serotype 3) (Prokaryotes > Bacteria > Bacilli > Streptococcus)
Projected from a reference pathway through KEGG orthologs, so not all of it need apply to this organism.
Class: Pathway map

This map presents a modular architecture of the biosynthesis pathways of twenty amino acids, which may be viewed as consisting of the core part and its extensions. The core part is the KEGG module for conversion of three-carbon compounds from glyceraldehyde-3P to pyruvate, together with the pathways around serine and glycine. This KEGG module is the most conserved one in the KEGG MODULE database and is found in almost all the completely sequenced genomes. The extensions are the pathways containing the reaction modules RM001, RM033, RM032, and RM002 for biosynthesis of branched-chain amino acids (left) and basic amino acids (bottom), and the pathways for biosynthesis of histidine and aromatic amino acids (top right). It is interesting to note that the so-called essential amino acids that cannot be synthesized in human and other organisms generally appear in these extensions. Furthermore, the bottom extension of basic amino acids appears to be most divergent containing multiple pathways for lysine biosynthesis and multiple gene sets for arginine biosynthesis.

## Valine/isoleucine biosynthesis, pyruvate => valine / 2-oxobutanoate => isoleucine (module M00019, complete in this genome)
1. Pyruvate => (S)-2-Acetolactate. (S)-2-Acetolactate + CO2 <=> 2 Pyruvate (R00226, EC 2.2.1.6). Catalysed by acetolactate synthase I/II/III large subunit: alsS (SPN034183_04340); acetolactate synthase I/III small subunit: ilvH (SPN034183_04350).
2. (S)-2-Acetolactate <=> 3-Hydroxy-3-methyl-2-oxobutanoic acid (R05071, EC 1.1.1.86). Catalysed by ketol-acid reductoisomerase: ilvC (SPN034183_04360).
3. 3-Hydroxy-3-methyl-2-oxobutanoic acid => (R)-2,3-Dihydroxy-3-methylbutanoate. (R)-2,3-Dihydroxy-3-methylbutanoate + NADP+ <=> 3-Hydroxy-3-methyl-2-oxobutanoic acid + NADPH + H+ (R04440, EC 1.1.1.86). Catalysed by ketol-acid reductoisomerase: ilvC.
Alternative to steps 2-3: (S)-2-Acetolactate => (R)-2,3-Dihydroxy-3-methylbutanoate. (R)-2,3-Dihydroxy-3-methylbutanoate + NADP+ <=> (S)-2-Acetolactate + NADPH + H+ (R04439, EC 1.1.1.86). Catalysed by ketol-acid reductoisomerase: ilvC.
4. (R)-2,3-Dihydroxy-3-methylbutanoate => 3-Methyl-2-oxobutanoic acid. (R)-2,3-Dihydroxy-3-methylbutanoate <=> 3-Methyl-2-oxobutanoic acid + H2O (R04441, EC 4.2.1.9). Catalysed by dihydroxy-acid dehydratase: ilvD (SPN034183_18820).
5. 3-Methyl-2-oxobutanoic acid <=> L-Valine. L-Valine + 2-Oxoglutarate <=> 3-Methyl-2-oxobutanoic acid + L-Glutamate (R01214, EC 2.6.1.42). Catalysed by branched-chain amino acid aminotransferase: SPN034183_07670, SPN034183_09560.
6. New starting compound: 2-Oxobutanoate => (S)-2-Aceto-2-hydroxybutanoate. Pyruvate + 2-Oxobutanoate <=> (S)-2-Aceto-2-hydroxybutanoate + CO2 (R08648, EC 2.2.1.6). Catalysed by acetolactate synthase I/II/III large subunit: alsS; acetolactate synthase I/III small subunit: ilvH.
7. (S)-2-Aceto-2-hydroxybutanoate <=> (R)-3-Hydroxy-3-methyl-2-oxopentanoate (R05069, EC 1.1.1.86). Catalysed by ketol-acid reductoisomerase: ilvC.
8. (R)-3-Hydroxy-3-methyl-2-oxopentanoate => (R)-2,3-Dihydroxy-3-methylpentanoate. (R)-2,3-Dihydroxy-3-methylpentanoate + NADP+ <=> (R)-3-Hydroxy-3-methyl-2-oxopentanoate + NADPH + H+ (R05068, EC 1.1.1.86). Catalysed by ketol-acid reductoisomerase: ilvC.
9. (R)-2,3-Dihydroxy-3-methylpentanoate => (S)-3-Methyl-2-oxopentanoic acid. (R)-2,3-Dihydroxy-3-methylpentanoate <=> (S)-3-Methyl-2-oxopentanoic acid + H2O (R05070, EC 4.2.1.9). Catalysed by dihydroxy-acid dehydratase: ilvD.
10. (S)-3-Methyl-2-oxopentanoic acid <=> L-Isoleucine. L-Isoleucine + 2-Oxoglutarate <=> (S)-3-Methyl-2-oxopentanoic acid + L-Glutamate (R02199, EC 2.6.1.42). Catalysed by branched-chain amino acid aminotransferase: SPN034183_07670, SPN034183_09560.

## Methionine biosynthesis, aspartate => homoserine => methionine (module M00017, complete in this genome)
1. L-Aspartate => 4-Phospho-L-aspartate. ATP + L-Aspartate <=> ADP + 4-Phospho-L-aspartate (R00480, EC 2.7.2.4). Catalysed by aspartate kinase: SPN034183_04060.
2. 4-Phospho-L-aspartate => L-Aspartate 4-semialdehyde. L-Aspartate 4-semialdehyde + Orthophosphate + NADP+ <=> 4-Phospho-L-aspartate + NADPH + H+ (R02291, EC 1.2.1.11). Catalysed by aspartate-semialdehyde dehydrogenase: asd (SPN034183_09130).
3. L-Aspartate 4-semialdehyde => L-Homoserine. L-Homoserine + NAD+ <=> L-Aspartate 4-semialdehyde + NADH + H+ (R01773, EC 1.1.1.3). Catalysed by homoserine dehydrogenase: hom (SPN034183_11920). Alternatively: L-Homoserine + NADP+ <=> L-Aspartate 4-semialdehyde + NADPH + H+ (R01775, EC 1.1.1.3). Catalysed by homoserine dehydrogenase: hom.
4. L-Homoserine => O-Succinyl-L-homoserine. Succinyl-CoA + L-Homoserine <=> CoA + O-Succinyl-L-homoserine (R01777, EC 2.3.1.46). Catalysed by homoserine O-succinyltransferase/O-acetyltransferase: metA (SPN034183_13840).
5. O-Succinyl-L-homoserine => L-Cystathionine. O-Succinyl-L-homoserine + L-Cysteine <=> L-Cystathionine + Succinate (R03260, EC 2.5.1.48). Catalysed by cystathionine gamma-synthase: SPN034183_13360.
6. From the product of step 3: L-Homoserine => O-Phospho-L-homoserine. ATP + L-Homoserine <=> ADP + O-Phospho-L-homoserine (R01771, EC 2.7.1.39). Catalysed by homoserine kinase: thrB (SPN034183_11910).
7. O-Phospho-L-homoserine => L-Cystathionine. Reaction R13363. No gene is listed for this step.
8. L-Cystathionine => L-Homocysteine. L-Cystathionine + H2O <=> L-Homocysteine + Ammonia + Pyruvate (R01286, EC 4.4.1.13). Catalysed by cysteine-S-conjugate beta-lyase: SPN034183_13350.
9. L-Homocysteine => L-Methionine. 5-Methyltetrahydropteroyltri-L-glutamate + L-Homocysteine <=> Tetrahydropteroyltri-L-glutamate + L-Methionine (R04405, EC 2.1.1.14). Catalysed by 5-methyltetrahydropteroyltriglutamate--homocysteine methyltransferase: metE (SPN034183_05400).

## Tryptophan biosynthesis, chorismate => tryptophan (module M00023, complete in this genome)
1. Chorismate => Anthranilate. Chorismate + Ammonia <=> Anthranilate + Pyruvate + H2O (R00985, EC 4.1.3.27). Catalysed by anthranilate synthase component I: trpE (SPN034183_16020); anthranilate synthase component II: trpG (SPN034183_16010). Alternatively: Chorismate + L-Glutamine <=> Anthranilate + Pyruvate + L-Glutamate (R00986, EC 4.1.3.27). Catalysed by anthranilate synthase component I: trpE; anthranilate synthase component II: trpG.
2. Anthranilate => N-(5-Phospho-D-ribosyl)anthranilate. N-(5-Phospho-D-ribosyl)anthranilate + Diphosphate <=> Anthranilate + 5-Phospho-alpha-D-ribose 1-diphosphate (R01073, EC 2.4.2.18). Catalysed by anthranilate phosphoribosyltransferase: trpD (SPN034183_16000).
3. N-(5-Phospho-D-ribosyl)anthranilate <=> 1-(2-Carboxyphenylamino)-1-deoxy-D-ribulose 5-phosphate (R03509, EC 5.3.1.24). Catalysed by phosphoribosylanthranilate isomerase: trpF (SPN034183_15980).
4. 1-(2-Carboxyphenylamino)-1-deoxy-D-ribulose 5-phosphate => Indoleglycerol phosphate. 1-(2-Carboxyphenylamino)-1-deoxy-D-ribulose 5-phosphate <=> Indoleglycerol phosphate + CO2 + H2O (R03508, EC 4.1.1.48). Catalysed by indole-3-glycerol phosphate synthase: trpC (SPN034183_15990).
5. Indoleglycerol phosphate => L-Tryptophan. L-Serine + Indoleglycerol phosphate <=> L-Tryptophan + D-Glyceraldehyde 3-phosphate + H2O (R02722, EC 4.2.1.20). Catalysed by tryptophan synthase alpha chain: trpA (SPN034183_15960); tryptophan synthase beta chain: trpB (SPN034183_15970).

## Glycolysis, core module involving three-carbon compounds (module M00002, complete in this genome)
1. Glycerone phosphate <=> D-Glyceraldehyde 3-phosphate. D-Glyceraldehyde 3-phosphate <=> Glycerone phosphate (R01015, EC 5.3.1.1). Catalysed by triosephosphate isomerase (TIM): tpi (SPN034183_13820).
2. D-Glyceraldehyde 3-phosphate <=> 3-Phospho-D-glyceroyl phosphate. D-Glyceraldehyde 3-phosphate + Orthophosphate + NAD+ <=> 3-Phospho-D-glyceroyl phosphate + NADH + H+ (R01061, EC 1.2.1.12). Catalysed by glyceraldehyde 3-phosphate dehydrogenase (phosphorylating): plr (SPN034183_17750).
3. 3-Phospho-D-glyceroyl phosphate <=> 3-Phospho-D-glycerate. ATP + 3-Phospho-D-glycerate <=> ADP + 3-Phospho-D-glyceroyl phosphate (R01512, EC 2.7.2.3). Catalysed by phosphoglycerate kinase: pgk (SPN034183_04660).
4. 3-Phospho-D-glycerate <=> 2-Phospho-D-glycerate. 2-Phospho-D-glycerate <=> 3-Phospho-D-glycerate (R01518, EC 5.4.2.11). Catalysed by 2,3-bisphosphoglycerate-dependent phosphoglycerate mutase: gpmA (SPN034183_14510).
5. 2-Phospho-D-glycerate <=> Phosphoenolpyruvate. 2-Phospho-D-glycerate <=> Phosphoenolpyruvate + H2O (R00658, EC 4.2.1.11). Catalysed by enolase 1/2/3: SPN034183_09550, eno (SPN034183_10330).
6. Phosphoenolpyruvate => Pyruvate. ATP + Pyruvate <=> ADP + Phosphoenolpyruvate (R00200, EC 2.7.1.40). Catalysed by pyruvate kinase: pyk (SPN034183_08050).

## Proline biosynthesis, glutamate => proline (module M00015, complete in this genome)
1. L-Glutamate => L-Glutamyl 5-phosphate. ATP + L-Glutamate <=> ADP + L-Glutamyl 5-phosphate (R00239, EC 2.7.2.11). Catalysed by glutamate 5-kinase: proB (SPN034183_08340).
2. L-Glutamyl 5-phosphate => L-Glutamate 5-semialdehyde. L-Glutamate 5-semialdehyde + Orthophosphate + NADP+ <=> L-Glutamyl 5-phosphate + NADPH + H+ (R03313, EC 1.2.1.41). Catalysed by glutamate-5-semialdehyde dehydrogenase: proA (SPN034183_08350).
3. L-Glutamate 5-semialdehyde => (S)-1-Pyrroline-5-carboxylate. L-Glutamate 5-semialdehyde <=> (S)-1-Pyrroline-5-carboxylate + H2O (R03314). Non-enzymatic.
4. (S)-1-Pyrroline-5-carboxylate => L-Proline. L-Proline + NADP+ <=> (S)-1-Pyrroline-5-carboxylate + NADPH + H+ (R01251, EC 1.5.1.2). Catalysed by pyrroline-5-carboxylate reductase: proC (SPN034183_08360).

## Cysteine biosynthesis, serine => cysteine (module M00021, complete in this genome)
1. L-Serine => O-Acetyl-L-serine. L-Serine + Acetyl-CoA <=> O-Acetyl-L-serine + CoA (R00586, EC 2.3.1.30). Catalysed by serine O-acetyltransferase: cysE (SPN034183_05430).
2. O-Acetyl-L-serine + Hydrogen sulfide => L-Cysteine. O-Acetyl-L-serine + Hydrogen sulfide <=> L-Cysteine + Acetate (R00897, EC 2.5.1.47). Catalysed by cysteine synthase: cysM (SPN034183_19540).

## Lysine biosynthesis, succinyl-DAP pathway, aspartate => lysine (module M00016, partly present)
1. L-Aspartate => 4-Phospho-L-aspartate. Reaction R00480 (SPN034183_04060), as in step 1 of module M00017.
2. 4-Phospho-L-aspartate => L-Aspartate 4-semialdehyde. Reaction R02291 (asd), as in step 2 of module M00017.
3. L-Aspartate 4-semialdehyde => (2S,4S)-4-Hydroxy-2,3,4,5-tetrahydrodipicolinate. L-Aspartate 4-semialdehyde + Pyruvate <=> (2S,4S)-4-Hydroxy-2,3,4,5-tetrahydrodipicolinate + H2O (R10147, EC 4.3.3.7). Catalysed by 4-hydroxy-tetrahydrodipicolinate synthase: dapA (SPN034183_09140).
4. (2S,4S)-4-Hydroxy-2,3,4,5-tetrahydrodipicolinate => 2,3,4,5-Tetrahydrodipicolinate. 2,3,4,5-Tetrahydrodipicolinate + NAD+ + H2O <=> (2S,4S)-4-Hydroxy-2,3,4,5-tetrahydrodipicolinate + NADH + H+ (R04198, EC 1.17.1.8). Catalysed by 4-hydroxy-tetrahydrodipicolinate reductase: dapB (SPN034183_13650). Alternatively: 2,3,4,5-Tetrahydrodipicolinate + NADP+ + H2O <=> (2S,4S)-4-Hydroxy-2,3,4,5-tetrahydrodipicolinate + NADPH + H+ (R04199, EC 1.17.1.8). Catalysed by 4-hydroxy-tetrahydrodipicolinate reductase: dapB.
5. 2,3,4,5-Tetrahydrodipicolinate => N-Succinyl-2-L-amino-6-oxoheptanedioate. Succinyl-CoA + 2,3,4,5-Tetrahydrodipicolinate + H2O <=> CoA + N-Succinyl-2-L-amino-6-oxoheptanedioate (R04365, EC 2.3.1.117). Catalysed by 2,3,4,5-tetrahydropyridine-2,6-dicarboxylate N-succinyltransferase: SPN034183_18540.
6. N-Succinyl-2-L-amino-6-oxoheptanedioate => N-Succinyl-LL-2,6-diaminoheptanedioate. N-Succinyl-LL-2,6-diaminoheptanedioate + 2-Oxoglutarate <=> N-Succinyl-2-L-amino-6-oxoheptanedioate + L-Glutamate (R04475, EC 2.6.1.17). Catalysed by acetylornithine/N-succinyldiaminopimelate aminotransferase: SPN034183_09590.
7. N-Succinyl-LL-2,6-diaminoheptanedioate => LL-2,6-Diaminoheptanedioate. N-Succinyl-LL-2,6-diaminoheptanedioate + H2O <=> Succinate + LL-2,6-Diaminoheptanedioate (R02734, EC 3.5.1.18). Catalysed by succinyl-diaminopimelate desuccinylase: SPN034183_01980.
8. LL-2,6-Diaminoheptanedioate => meso-2,6-Diaminoheptanedioate. Reaction R02735. No gene is listed for this step.
9. meso-2,6-Diaminoheptanedioate => L-Lysine. meso-2,6-Diaminoheptanedioate <=> L-Lysine + CO2 (R00451, EC 4.1.1.20). Catalysed by diaminopimelate decarboxylase: SPN034183_17400.

## Lysine biosynthesis, acetyl-DAP pathway, aspartate => lysine (module M00525, partly present)
1. L-Aspartate => 4-Phospho-L-aspartate. Reaction R00480 (SPN034183_04060), as in step 1 of module M00017.
2. 4-Phospho-L-aspartate => L-Aspartate 4-semialdehyde. Reaction R02291 (asd), as in step 2 of module M00017.
3. L-Aspartate 4-semialdehyde => (2S,4S)-4-Hydroxy-2,3,4,5-tetrahydrodipicolinate. Reaction R10147 (dapA), as in step 3 of module M00016.
4. (2S,4S)-4-Hydroxy-2,3,4,5-tetrahydrodipicolinate => 2,3,4,5-Tetrahydrodipicolinate. Reaction R04198 (dapB), as in step 4 of module M00016. Alternatively: Reaction R04199 (dapB), as in step 4 of module M00016.
5. 2,3,4,5-Tetrahydrodipicolinate => N-Acetyl-L-2-amino-6-oxopimelate. Reaction R04364. No gene is listed for this step.
6. N-Acetyl-L-2-amino-6-oxopimelate => N6-Acetyl-LL-2,6-diaminoheptanedioate. N6-Acetyl-LL-2,6-diaminoheptanedioate + 2-Oxoglutarate <=> N-Acetyl-L-2-amino-6-oxopimelate + L-Glutamate (R04467, EC 2.6.1.-). Catalysed by aminotransferase: SPN034183_00800.
7. N6-Acetyl-LL-2,6-diaminoheptanedioate => LL-2,6-Diaminoheptanedioate. N6-Acetyl-LL-2,6-diaminoheptanedioate + H2O <=> Acetate + LL-2,6-Diaminoheptanedioate (R02733, EC 3.5.1.47). Catalysed by N-acetyldiaminopimelate deacetylase: SPN034183_18530.
8. LL-2,6-Diaminoheptanedioate => meso-2,6-Diaminoheptanedioate. Reaction R02735. No gene is listed for this step.
9. meso-2,6-Diaminoheptanedioate => L-Lysine. Reaction R00451 (SPN034183_17400), as in step 9 of module M00016.

## Shikimate pathway, phosphoenolpyruvate + erythrose-4P => chorismate (module M00022, partly present)
1. Phosphoenolpyruvate + D-Erythrose 4-phosphate => 2-Dehydro-3-deoxy-D-arabino-heptonate 7-phosphate. Phosphoenolpyruvate + D-Erythrose 4-phosphate + H2O <=> 2-Dehydro-3-deoxy-D-arabino-heptonate 7-phosphate + Orthophosphate (R01826, EC 2.5.1.54). Catalysed by 3-deoxy-7-phosphoheptulonate synthase: aroF (SPN034183_14910), aroF1 (SPN034183_14920).
2. 2-Dehydro-3-deoxy-D-arabino-heptonate 7-phosphate => 3-Dehydroquinate. 2-Dehydro-3-deoxy-D-arabino-heptonate 7-phosphate <=> 3-Dehydroquinate + Orthophosphate (R03083, EC 4.2.3.4). Catalysed by 3-dehydroquinate synthase: aroB (SPN034183_12060).
3. 3-Dehydroquinate => 3-Dehydroshikimate. 3-Dehydroquinate <=> 3-Dehydroshikimate + H2O (R03084, EC 4.2.1.10). Catalysed by 3-dehydroquinate dehydratase I: aroD (SPN034183_12080).
4. 3-Dehydroshikimate => Shikimate. Reaction R02413. No gene is listed for this step.
5. Shikimate => Shikimate 3-phosphate. ATP + Shikimate <=> ADP + Shikimate 3-phosphate (R02412, EC 2.7.1.71). Catalysed by shikimate kinase: aroK (SPN034183_12010).
6. Shikimate 3-phosphate => 5-O-(1-Carboxyvinyl)-3-phosphoshikimate. Phosphoenolpyruvate + Shikimate 3-phosphate <=> Orthophosphate + 5-O-(1-Carboxyvinyl)-3-phosphoshikimate (R03460, EC 2.5.1.19). Catalysed by 3-phosphoshikimate 1-carboxyvinyltransferase: aroA (SPN034183_12020).
7. 5-O-(1-Carboxyvinyl)-3-phosphoshikimate => Chorismate. 5-O-(1-Carboxyvinyl)-3-phosphoshikimate <=> Chorismate + Orthophosphate (R01714, EC 4.2.3.5). Catalysed by chorismate synthase: aroF (SPN034183_12050).

## Pentose phosphate pathway, non-oxidative phase, fructose-6P => ribose-5P (module M00007, partly present)
1. D-Fructose 6-phosphate + D-Glyceraldehyde 3-phosphate <=> D-Erythrose 4-phosphate + D-Xylulose 5-phosphate (R01067, EC 2.2.1.1). Catalysed by transketolase: SPN034183_09570, SPN034183_09580, SPN034183_14160, tkt (SPN034183_17910), SPN034183_18830, SPN034183_18840.
2. D-Erythrose 4-phosphate + D-Fructose 6-phosphate <=> Sedoheptulose 7-phosphate + D-Glyceraldehyde 3-phosphate. Reaction R08575. No gene is listed for this step.
3. Sedoheptulose 7-phosphate + D-Glyceraldehyde 3-phosphate <=> D-Ribose 5-phosphate + D-Xylulose 5-phosphate (R01641, EC 2.2.1.1). Catalysed by transketolase: SPN034183_09570, SPN034183_09580, SPN034183_14160, tkt, SPN034183_18830, SPN034183_18840.
4. D-Xylulose 5-phosphate <=> D-Ribulose 5-phosphate. D-Ribulose 5-phosphate <=> D-Xylulose 5-phosphate (R01529, EC 5.1.3.1). Catalysed by ribulose-phosphate 3-epimerase: rpe (SPN034183_17450).
5. D-Ribulose 5-phosphate <=> D-Ribose 5-phosphate. D-Ribose 5-phosphate <=> D-Ribulose 5-phosphate (R01056, EC 5.3.1.6). Catalysed by ribose 5-phosphate isomerase A: rpiA (SPN034183_07430).

## Cysteine biosynthesis, methionine => cysteine (module M00609, partly present)
1. L-Methionine => S-Adenosyl-L-methionine. Orthophosphate + Diphosphate + S-Adenosyl-L-methionine <=> ATP + L-Methionine + H2O (R00177, EC 2.5.1.6). Catalysed by S-adenosylmethionine synthetase: metK (SPN034183_06910).
2. S-Adenosyl-L-methionine => S-Adenosyl-L-homocysteine. Reaction R10404. No gene is listed for this step.
3. S-Adenosyl-L-homocysteine => S-Ribosyl-L-homocysteine. S-Adenosyl-L-homocysteine + H2O <=> S-Ribosyl-L-homocysteine + Adenine (R00194, EC 3.2.2.9). Catalysed by adenosylhomocysteine nucleosidase: mtnN (SPN034183_08920).
4. S-Ribosyl-L-homocysteine => L-Homocysteine. S-Ribosyl-L-homocysteine <=> (S)-4,5-Dihydroxypentane-2,3-dione + L-Homocysteine (R01291, EC 4.4.1.21). Catalysed by S-ribosylhomocysteine lyase: luxS (SPN034183_03550).
5. L-Homocysteine => L-Cystathionine. Reaction R10305. No gene is listed for this step.
6. L-Cystathionine => L-Cysteine. Reaction R01001. No gene is listed for this step.

## Phenylalanine biosynthesis, chorismate => phenylpyruvate => phenylalanine (module M00024, partly present)
1. Chorismate <=> Prephenate (R01715, EC 5.4.99.5). Catalysed by chorismate mutase: SPN034183_11600.
2. Prephenate => Phenylpyruvate. Prephenate <=> Phenylpyruvate + H2O + CO2 (R01373, EC 4.2.1.51). Catalysed by prephenate dehydratase: pheA (SPN034183_12000).
3. Phenylpyruvate => L-Phenylalanine. Reaction R00694. No gene is listed for this step.

## Formaldehyde assimilation, ribulose monophosphate pathway (module M00345, partly present)
1. D-Ribulose 5-phosphate + Formaldehyde <=> D-arabino-Hex-3-ulose 6-phosphate. Reaction R05338. No gene is listed for this step.
2. D-arabino-Hex-3-ulose 6-phosphate <=> D-Fructose 6-phosphate. Reaction R05339. No gene is listed for this step.
3. D-Fructose 6-phosphate <=> D-Fructose 1,6-bisphosphate. ATP + D-Fructose 6-phosphate <=> ADP + D-Fructose 1,6-bisphosphate (R00756, EC 2.7.1.11). Catalysed by 6-phosphofructokinase 1: pfk (SPN034183_08040).
4. D-Fructose 1,6-bisphosphate <=> D-Glyceraldehyde 3-phosphate. D-Fructose 1,6-bisphosphate <=> Glycerone phosphate + D-Glyceraldehyde 3-phosphate (R01068, EC 4.1.2.13). Catalysed by fructose-bisphosphate aldolase, class II: fba (SPN034183_05550).

## Further reactions
N-Acetyl-L-glutamate 5-semialdehyde => N-Acetylornithine. N-Acetylornithine + 2-Oxoglutarate <=> N-Acetyl-L-glutamate 5-semialdehyde + L-Glutamate (R02283, EC 2.6.1.11). Catalysed by acetylornithine/N-succinyldiaminopimelate aminotransferase: SPN034183_09590.
L-Threonine => 2-Oxobutanoate. L-Threonine <=> 2-Oxobutanoate + Ammonia (R00996, EC 4.3.1.19). Catalysed by threonine dehydratase: ilvA (SPN034183_04390).
Carbamoyl phosphate + L-Ornithine => L-Citrulline. Carbamoyl phosphate + L-Ornithine <=> Orthophosphate + L-Citrulline (R01398, EC 2.1.3.3). Catalysed by ornithine carbamoyltransferase: arcB (SPN034183_18990).
O-Phospho-L-homoserine => L-Threonine. O-Phospho-L-homoserine + H2O <=> L-Threonine + Orthophosphate (R01466, EC 4.2.3.1). Catalysed by threonine synthase: SPN034183_18260.
(R)-2-Methylmalate => 2-Methylmaleate. (R)-2-Methylmalate <=> 2-Methylmaleate + H2O (R03896, EC 4.2.1.35). Catalysed by 3-isopropylmalate/(R)-2-methylmalate dehydratase small subunit: SPN034183_11220.
2-Methylmaleate => D-erythro-3-Methylmalate. 2-Methylmaleate + H2O <=> D-erythro-3-Methylmalate (R03898, EC 4.2.1.35). Catalysed by 3-isopropylmalate/(R)-2-methylmalate dehydratase small subunit: SPN034183_11220.
Prephenate => 3-(4-Hydroxyphenyl)pyruvate. Prephenate + NAD+ <=> 3-(4-Hydroxyphenyl)pyruvate + CO2 + NADH + H+ (R01728, EC 1.3.1.12). Catalysed by prephenate dehydrogenase: tyrA (SPN034183_12040).
L-Arogenate => L-Phenylalanine. L-Arogenate <=> L-Phenylalanine + H2O + CO2 (R00691, EC 4.2.1.51). Catalysed by prephenate dehydratase: pheA.
D-Ribose 5-phosphate => 5-Phospho-alpha-D-ribose 1-diphosphate. ATP + D-Ribose 5-phosphate <=> AMP + 5-Phospho-alpha-D-ribose 1-diphosphate (R01049, EC 2.7.6.1). Catalysed by ribose-phosphate pyrophosphokinase: prsA1 (SPN034183_00730), prsA2 (SPN034183_10040).
alpha-Isopropylmalate => (2R,3S)-3-Isopropylmalate. (2R,3S)-3-Isopropylmalate <=> alpha-Isopropylmalate (R10170, EC 4.2.1.33). Catalysed by 3-isopropylmalate/(R)-2-methylmalate dehydratase small subunit: SPN034183_11220.
L-Aspartate => L-Asparagine. ATP + L-Aspartate + Ammonia <=> AMP + Diphosphate + L-Asparagine (R00483, EC 6.3.1.1). Catalysed by aspartate--ammonia ligase: asnA (SPN034183_17340).
L-Glutamate => L-Glutamine. ATP + L-Glutamate + Ammonia <=> ADP + Orthophosphate + L-Glutamine (R00253, EC 6.3.1.2). Catalysed by glutamine synthetase: glnA (SPN034183_04690).
Glycine <=> L-Serine. 5,10-Methylenetetrahydrofolate + Glycine + H2O <=> Tetrahydrofolate + L-Serine (R00945, EC 2.1.2.1). Catalysed by glycine hydroxymethyltransferase: glyA (SPN034183_09220).
L-Serine => Pyruvate. L-Serine <=> Pyruvate + Ammonia (R00220, EC 4.3.1.17, 4.3.1.19). Catalysed by L-serine dehydratase: sdhA (SPN034183_01370), sdhB (SPN034183_01380); threonine dehydratase: ilvA.
2-Oxoglutarate <=> L-Glutamate. L-Alanine + 2-Oxoglutarate <=> Pyruvate + L-Glutamate (R00258, EC 2.6.1.2). Catalysed by alanine-synthesizing transaminase: SPN034183_17570.
(S)-1-Pyrroline-5-carboxylate => L-Proline. L-Proline + NAD+ <=> (S)-1-Pyrroline-5-carboxylate + NADH + H+ (R01248, EC 1.5.1.2). Catalysed by pyrroline-5-carboxylate reductase: proC.
O-Phospho-L-serine => L-Cysteine. O-Phospho-L-serine + Hydrogen sulfide <=> L-Cysteine + Orthophosphate (R07274, EC 2.5.1.47). Catalysed by cysteine synthase: cysM.
L-Leucine <=> 4-Methyl-2-oxopentanoate. L-Leucine + 2-Oxoglutarate <=> 4-Methyl-2-oxopentanoate + L-Glutamate (R01090, EC 2.6.1.42). Catalysed by branched-chain amino acid aminotransferase: SPN034183_07670, SPN034183_09560.

## Modules complete in this genome
Valine/isoleucine biosynthesis, pyruvate => valine / 2-oxobutanoate => isoleucine (M00019)
Cysteine biosynthesis, serine => cysteine (M00021)
Tryptophan biosynthesis, chorismate => tryptophan (M00023)
Glycolysis, core module involving three-carbon compounds (M00002)
PRPP biosynthesis, ribose-5P => PRPP (M00005)
Proline biosynthesis, glutamate => proline (M00015)
Methionine biosynthesis, aspartate => homoserine => methionine (M00017)
Threonine biosynthesis, aspartate => homoserine => threonine (M00018)
Isoleucine biosynthesis, threonine => 2-oxobutanoate => isoleucine (M00570)
